One subsystem of Gut microbiome atlas model msp_0022, a genome-scale metabolic model of Bacteroides finegoldii (metagenomic species pangenome msp_0022): 28 reactions.
The model file names no subsystems; reactions are grouped by the subsystem or pathway that their identifiers have in BiGG, VMH, KEGG or MetaCyc, so a group may be only a fragment of its pathway.

- H2O + NADP + 2,5-Dioxopentanoate => NADPH + 2-Oxoglutarate + 2 H+ in the cytosol. 2,5-dioxopentanoate:NADP+ 5-oxidoreductase (EC 1.2.1.26), no gene assigned.
- UTP + Glucose-1-phosphate <=> PPi + UDP-glucose in the cytosol. UTP:alpha-D-glucose-1-phosphate uridylyltransferase (EC 2.7.7.9), no gene assigned.
- H2O + 2 NAD + UDP-glucose => 2 NADH + 3 H+ + UDPglucuronate in the cytosol. UDPglucose:NAD+ oxidoreductase (EC 1.1.1.22), no gene assigned.
- NADP + Xylose <=> NADPH + H+ + D-Xylonolactone in the cytosol. D-xylose:NADP+ 1-oxidoreductase (EC 1.1.1.179), no gene assigned.
- NADPH + H+ + Xylose => NADP + Xylitol in the cytosol. Xylitol:NADP+ oxidoreductase (EC 1.1.1.21), no gene assigned.
- Xylose <=> D-Lyxulose in the cytosol. D-Xylose ketol-isomerase (EC 5.3.1.5), no gene assigned.
- ATP + D-Lyxulose => ADP + D-Xylulose5-phosphate in the cytosol. ATP:D-xylulose 5-phosphotransferase (EC 2.7.1.17), no gene assigned.
- L-ribulose-5-phosphate <=> D-Xylulose5-phosphate in the cytosol. L-ribulose-5-phosphate 4-epimerase (EC 5.1.3.4), no gene assigned.
- D-Lyxulose <=> D-Lyxose in the cytosol. D-Lyxose ketol-isomerase (EC 5.3.1.15), no gene assigned.
- NADPH + H+ + D-Lyxulose => NADP + D-Lyxitol in the cytosol. D-arabinitol:NADP+ oxidoreductase (EC 1.1.1.287), no gene assigned.
- NADP + D-Lyxitol <=> NADPH + H+ + D-Ribulose in the cytosol. D-arabinitol:NADP+ oxidoreductase (EC 1.1.1.287), no gene assigned.
- ATP + D-Ribulose => ADP + D-Ribulose5-phosphate in the cytosol. ATP:D-ribulose 5-phosphotransferase (EC 2.7.1.16, 2.7.1.47), no gene assigned.
- D-Altronate => H2O + 2-keto-3-deoxygluconate in the cytosol. D-Altronate hydro-lyase (EC 4.2.1.7), no gene assigned.
- NADH + H+ + L-Arabinose => NAD + L-Lyxitol in the cytosol. L-Arabitol:NAD+ 1-oxidoreductase (EC 1.1.1.21), no gene assigned.
- NADPH + H+ + L-Arabinose => NADP + L-Lyxitol in the cytosol. L-Arabitol:NADP+ 1-oxidoreductase (EC 1.1.1.21), no gene assigned.
- L-Arabinose <=> L-Ribulose in the cytosol. L-Arabinose ketol-isomerase (EC 5.3.1.4), no gene assigned.
- ATP + L-Ribulose => ADP + L-ribulose-5-phosphate in the cytosol. ATP:L-ribulose 5-phosphotransferase (EC 2.7.1.16), no gene assigned.
- L-ribulose-5-phosphate <=> L-Xylulose 5-phosphate in the cytosol. L-ribulose-5-phosphate 3-epimerase (EC 5.1.3.22, 5.-.-.-), no gene assigned.
- ATP + L-Lyxulose <=> ADP + L-Xylulose 1-phosphate in the cytosol. ATP:L-rhamnulose 1-phosphotransferase (EC 2.7.1.5), no gene assigned.
- L-Xylulose 1-phosphate => Glycerone-phosphate + Glycolaldehyde in the cytosol. L-Xylulose 1-phosphate lactaldehyde-lyase (EC 4.1.2.19), no gene assigned.
- NAD + D-Mannonate <=> NADH + H+ + D-Fructuronate in the cytosol. D-Mannonate:NAD+ 5-oxidoreductase (EC 1.1.1.57), no gene assigned.
- Glucuronate <=> D-Fructuronate in the cytosol. D-Glucuronate ketol-isomerase (EC 5.3.1.12), no gene assigned.
- NAD + D-Altronate <=> NADH + H+ + D-Tagaturonate in the cytosol. D-Altronate:NAD+ 3-oxidoreductase (EC 1.1.1.58), no gene assigned.
- D-Galacturonate <=> D-Tagaturonate in the cytosol. D-Galacturonate ketol-isomerase (EC 5.3.1.12), no gene assigned.
- CTP + Ribitol 5-phosphate <=> PPi + CDP-ribitol in the cytosol. CTP:D-ribitol-5-phosphate cytidylyltransferase (EC 2.7.7.40), no gene assigned.
- D-Mannonate => H2O + 2-keto-3-deoxygluconate in the cytosol. D-mannonate hydro-lyase (EC 4.2.1.8), no gene assigned.
- H2O + Digalacturonate => 2 D-Galacturonate in the cytosol. rxn05122 (EC 3.2.1.67), no gene assigned.
- H2O + Glucuronide => Alcohol + Glucuronate in the cytosol. beta-D-Glucuronoside glucuronosohydrolase (EC 3.2.1.31), no gene assigned.

Subsystem: Pentose and glucuronate interconversions